BT (cumbof/muODE): gluconeogenesis I
Organism: an organism or community that the file does not name
24 reactions and 20 genes.

reaction | equation | compartment | EC | gene rule | PMID
(S)-malate:NAD+ oxidoreductase (decarboxylating) | NAD + L-Malate => CO2 + Pyruvate + NADH | cytosol | 1.1.1.38 | CP092641_1_4710 | -
ATP:pyruvate,water phosphotransferase | Pyruvate + H2O + ATP => 3 H+ + Phosphate + AMP + Phosphoenolpyruvate | cytosol | 2.7.9.2 | - | -
ATP:oxaloacetate carboxy-lyase (transphosphorylating;phosphoenolpyruvate-forming) | ATP + Oxaloacetate <=> CO2 + ADP + Phosphoenolpyruvate | cytosol | 4.1.1.49 | CP092641_1_650 | -
2-phospho-D-glycerate hydro-lyase (phosphoenolpyruvate-forming) | 2-Phospho-D-glycerate <=> H2O + Phosphoenolpyruvate | cytosol | 4.2.1.11 | CP092641_1_2480 | -
(S)-Malate:NADP+ oxidoreductase(oxaloacetate-decarboxylating) | NADP + L-Malate => CO2 + Pyruvate + NADPH | cytosol | 1.1.1.40 | CP092641_1_4710 | -
(S)-malate:NAD+ oxidoreductase | NAD + L-Malate <=> H+ + NADH + Oxaloacetate | cytosol | 1.1.1.37 | CP092641_1_1806 | -
oxaloacetate carboxy-lyase (pyruvate-forming) | H+ + Oxaloacetate => CO2 + Pyruvate | cytosol | 1.1.1.40 | CP092641_1_4428 or CP092641_1_4435 or CP092641_1_4710 | -
D-Fructose-1,6-bisphosphate 1-phosphohydrolase | H2O + D-fructose-1,6-bisphosphate => Phosphate + D-fructose-6-phosphate | cytosol | 3.1.3.11 | CP092641_1_3959 | -
D-glucose-6-phosphate aldose-ketose-isomerase | D-glucose-6-phosphate <=> D-fructose-6-phosphate | cytosol | 5.3.1.9 | CP092641_1_1111 or CP092641_1_2006 or CP092641_1_4873 | -
beta-D-Glucose 6-phosphate ketol-isomerase | beta-D-Glucose 6-phosphate <=> D-fructose-6-phosphate | cytosol | 5.3.1.9 | CP092641_1_1111 or CP092641_1_2006 or CP092641_1_4873 | -
D-fructose-1,6-bisphosphate D-glyceraldehyde-3-phosphate-lyase (glycerone-phosphate-forming) | D-fructose-1,6-bisphosphate <=> Glycerone-phosphate + Glyceraldehyde3-phosphate | cytosol | 4.1.2.13 | CP092641_1_3836 or CP092641_1_4397 or CP092641_1_4430 | -
D-glyceraldehyde-3-phosphate aldose-ketose-isomerase | Glyceraldehyde3-phosphate <=> Glycerone-phosphate | cytosol | 5.3.1.1 | CP092641_1_1824 | -
Sedoheptulose 1,7-bisphosphate D-glyceraldehyde-3-phosphate-lyase | Sedoheptulose 1,7-bisphosphate <=> Glycerone-phosphate + D-Erythrose4-phosphate | cytosol | 4.1.2.13 | CP092641_1_3836 or CP092641_1_4397 or CP092641_1_4430 | -
D-Fructose 1-phosphate D-glyceraldehyde-3-phosphate-lyase | D-fructose-1-phosphate <=> Glycerone-phosphate + D-Glyceraldehyde | cytosol | 4.1.2.13 | CP092641_1_3836 or CP092641_1_4397 or CP092641_1_4430 | -
beta-D-fructose-1,6-bisphosphate D-glyceraldehyde-3-phosphate-lyase (glycerone-phosphate-forming) | 1,6-di-O-phosphonato-beta-D-fructofuranose <=> Glycerone-phosphate + Glyceraldehyde3-phosphate | cytosol | 4.1.2.13 | CP092641_1_3836 or CP092641_1_4397 or CP092641_1_4430 | -
D-Glyceraldehyde-3-phosphate:NAD+ oxidoreductase(phosphorylating) | Phosphate + NAD + Glyceraldehyde3-phosphate <=> H+ + NADH + 1,3-Bisphospho-D-glycerate | cytosol | 1.2.1.12 | CP092641_1_2168 | -
ATP:3-phospho-D-glycerate 1-phosphotransferase | ATP + 3-Phosphoglycerate <=> ADP + 1,3-Bisphospho-D-glycerate | cytosol | 2.7.2.3 | CP092641_1_4410 | -
2-Phospho-D-glycerate 2,3-phosphomutase | 2-Phospho-D-glycerate <=> 3-Phosphoglycerate | cytosol | 5.4.2.12 | CP092641_1_1303 or CP092641_1_261 or CP092641_1_3835 or CP092641_1_4398 | -
alpha-D-Glucose 6-phosphate ketol-isomerase | D-glucose-6-phosphate <=> beta-D-Glucose 6-phosphate | cytosol | 5.3.1.9 | CP092641_1_1111 or CP092641_1_2006 or CP092641_1_4873 | -
3-(3,5-Diiodo-4-hydroxyphenyl)lactate:NAD+ oxidoreductase | NAD + 3-(3,5-Diiodo-4-hydroxyphenyl)lactate <=> H+ + NADH + 3,5-Diiodo-4-hydroxyphenylpyruvate | cytosol | 1.1.1.37 | CP092641_1_1806 | -
3-Phospho-D-erythronate hydro-lyase | 3-Phospho-D-erythronate <=> H2O + Phosphoenol-4-deoxy-3-tetrulosonate | cytosol | 4.2.1.11 | CP092641_1_2480 | -
alpha-D-Glucose 6-phosphate ketol-isomerase | 6-O-phosphonato-alpha-D-glucopyranose <=> 6-O-phosphonato-beta-D-fructofuranose | cytosol | 5.3.1.9 | CP092641_1_1111 or CP092641_1_2006 or CP092641_1_4873 | -
beta-D-Fructose 1,6-bisphosphate 1-phosphohydrolase | H2O + 1,6-di-O-phosphonato-beta-D-fructofuranose => Phosphate + 6-O-phosphonato-beta-D-fructofuranose | cytosol | 3.1.3.11 | CP092641_1_3959 | -
Fructose-bisphosphatase | H2O + 1,6-di-O-phosphonato-beta-D-fructofuranose => Phosphate + D-fructose-6-phosphate | cytosol | 3.1.3.11 | CP092641_1_3959 | -

Genes: CP092641_1_4710, CP092641_1_4428, CP092641_1_4435, CP092641_1_650, CP092641_1_1806, CP092641_1_2480, CP092641_1_3959, CP092641_1_1111, CP092641_1_2006, CP092641_1_4873, CP092641_1_1824, CP092641_1_2168, CP092641_1_3836, CP092641_1_4397, CP092641_1_4430, CP092641_1_4410, CP092641_1_1303, CP092641_1_261, CP092641_1_3835, CP092641_1_4398